AGORA2 Salmonella enterica subsp enterica serovar Typhi str Ty2: Zeatin biosynthesis
Organism: Salmonella enterica subsp enterica serovar Typhi str Ty2
3 reactions and 3 genes.

reaction | equation | compartment | EC | gene rule | PMID
2IPDPIPT: 2-Isopentenyl-diphosphate:ATP delta2-isopentenyltransferase | ATP + Dimethylallyl diphosphate + H+ <=> Isopentenyladenosine-5-triphosphate + Diphosphate | cytosol | - | T_RS16285 or WP_000764715.1 | -
ASAL: O-Acetyl-L-serine acetate-lyase (adding N6-substituted adenine) | O-Acetyl-L-serine + trans-Zeatin <=> Acetate + H+ + Lupinate | cytosol | - | WP_001109233.1 | -
IPDPIPT: 2-Isopentenyl-diphosphate:ADP delta2-isopentenyltransferase | ADP + Dimethylallyl diphosphate + H+ <=> Isopnetenyladenosine-5-diphosphate + Diphosphate | cytosol | - | WP_000764715.1 or T_RS16285 | -